A KEGG organism pathway
Organism: Streptococcus agalactiae 2-22 (serotype Ib) (Prokaryotes > Bacteria > Bacilli > Streptococcus)
Projected from a reference pathway through KEGG orthologs, so not all of it need apply to this organism.

Reaction sequence 1 (genes listed for only part of it):
1) L-Aspartate => 4-Phospho-L-aspartate. ATP + L-Aspartate <=> ADP + 4-Phospho-L-aspartate (R00480, EC 2.7.2.4). Catalysed by aspartate kinase: GBS222_0096.
2) 4-Phospho-L-aspartate => L-Aspartate 4-semialdehyde. L-Aspartate 4-semialdehyde + Orthophosphate + NADP+ <=> 4-Phospho-L-aspartate + NADPH + H+ (R02291, EC 1.2.1.11). Catalysed by aspartate-semialdehyde dehydrogenase: asd (GBS222_0876).
3) L-Aspartate 4-semialdehyde <=> L-Homoserine. L-Homoserine + NAD+ <=> L-Aspartate 4-semialdehyde + NADH + H+ (R01773, EC 1.1.1.3). Catalysed by homoserine dehydrogenase: hom (GBS222_0951). Alternatively: L-Homoserine + NADP+ <=> L-Aspartate 4-semialdehyde + NADPH + H+ (R01775, EC 1.1.1.3). Catalysed by homoserine dehydrogenase: hom.
4) L-Homoserine <=> O-Succinyl-L-homoserine. Reaction R01777. No gene is listed for this step.
5) O-Succinyl-L-homoserine => L-Cystathionine. Reaction R03260. No gene is listed for this step.
6) From the product of step 3: L-Homoserine => O-Phospho-L-homoserine. ATP + L-Homoserine <=> ADP + O-Phospho-L-homoserine (R01771, EC 2.7.1.39). Catalysed by homoserine kinase: thrB (GBS222_0950).
7) O-Phospho-L-homoserine => L-Cystathionine. Reaction R13363. No gene is listed for this step.
8) L-Cystathionine => L-Homocysteine. L-Cystathionine + H2O <=> L-Homocysteine + Ammonia + Pyruvate (R01286, EC 4.4.1.13). Catalysed by cysteine-S-conjugate beta-lyase: GBS222_1317.
9) L-Homocysteine => L-Methionine. 5-Methyltetrahydropteroyltri-L-glutamate + L-Homocysteine <=> Tetrahydropteroyltri-L-glutamate + L-Methionine (R04405, EC 2.1.1.14). Catalysed by 5-methyltetrahydropteroyltriglutamate--homocysteine methyltransferase: metE (GBS222_1659).

Reaction sequence 2 (genes listed for only part of it):
1) L-Methionine => S-Adenosyl-L-methionine. Orthophosphate + Diphosphate + S-Adenosyl-L-methionine <=> ATP + L-Methionine + H2O (R00177, EC 2.5.1.6). Catalysed by S-adenosylmethionine synthetase: metK (GBS222_0702).
2) S-Adenosyl-L-methionine => S-Adenosyl-L-homocysteine. Reaction R10404. No gene is listed for this step.
3) S-Adenosyl-L-homocysteine => S-Ribosyl-L-homocysteine. S-Adenosyl-L-homocysteine + H2O <=> S-Ribosyl-L-homocysteine + Adenine (R00194, EC 3.2.2.9). Catalysed by adenosylhomocysteine nucleosidase: pfs (GBS222_1273).
4) S-Ribosyl-L-homocysteine => L-Homocysteine. S-Ribosyl-L-homocysteine <=> (S)-4,5-Dihydroxypentane-2,3-dione + L-Homocysteine (R01291, EC 4.4.1.21). Catalysed by S-ribosylhomocysteine lyase: luxS (GBS222_0066).
5) L-Homocysteine => L-Cystathionine. Reaction R10305. No gene is listed for this step.
6) L-Cystathionine <=> L-Cysteine. Reaction R01001. No gene is listed for this step.

Further reactions:
5'-Methylthioadenosine => 5-Methylthio-D-ribose. 5'-Methylthioadenosine + H2O <=> Adenine + 5-Methylthio-D-ribose (R01401, EC 3.2.2.9). Catalysed by adenosylhomocysteine nucleosidase: pfs.
L-Serine <=> O-Acetyl-L-serine. L-Serine + Acetyl-CoA <=> O-Acetyl-L-serine + CoA (R00586, EC 2.3.1.30). Catalysed by serine O-acetyltransferase: cysE (GBS222_0350).
L-Homocysteine => L-Methionine. S-Methyl-L-methionine + L-Homocysteine <=> 2 L-Methionine (R11063, EC 2.1.1.10). Catalysed by homocysteine S-methyltransferase: mmuM (GBS222_1061).
2-Oxobutanoate <=> (S)-2-Aminobutanoate. (S)-2-Aminobutanoate + 2-Oxoglutarate <=> 2-Oxobutanoate + L-Glutamate (R10991, EC 2.6.1.42). Catalysed by branched-chain amino acid aminotransferase: ilvE (GBS222_0982).
L-Cysteine <=> Pyruvate. L-Cysteine + H2O <=> Hydrogen sulfide + Pyruvate + Ammonia (R00782, EC 4.4.1.13). Catalysed by cysteine-S-conjugate beta-lyase: GBS222_1317.
Mercaptopyruvate => 3-Mercaptolactate. 3-Mercaptolactate + NAD+ <=> Mercaptopyruvate + NADH + H+ (R03104, EC 1.1.1.27). Catalysed by L-lactate dehydrogenase: ldh (GBS222_0803).
L-Cystine => Thiocysteine. L-Cystine + H2O <=> Pyruvate + Ammonia + Thiocysteine (R02408, EC 4.4.1.13). Catalysed by cysteine-S-conjugate beta-lyase: GBS222_1317.
L-Serine => Dehydroalanine. L-Serine <=> Dehydroalanine + H2O (R00590, EC 4.3.1.17). Catalysed by L-serine dehydratase: sdhB (GBS222_1737), sdhA (GBS222_1738).
O-Phospho-L-serine <=> 3-Phosphonooxypyruvate. O-Phospho-L-serine + 2-Oxoglutarate <=> 3-Phosphonooxypyruvate + L-Glutamate (R04173, EC 2.6.1.52). Catalysed by phosphoserine aminotransferase: GBS222_1302.
3-Phosphonooxypyruvate <=> 3-Phospho-D-glycerate. 3-Phospho-D-glycerate + NAD+ <=> 3-Phosphonooxypyruvate + NADH + H+ (R01513, EC 1.1.1.95). Catalysed by D-3-phosphoglycerate dehydrogenase / 2-oxoglutarate reductase: GBS222_1300.
L-Methionine S-oxide => L-Methionine. L-Methionine + Thioredoxin disulfide + H2O <=> L-Methionine S-oxide + Thioredoxin (R02025, EC 1.8.4.14). Catalysed by L-methionine (R)-S-oxide reductase: GBS222_0698.

Name of this pathway: Cysteine and methionine metabolism - Streptococcus agalactiae 2-22 (serotype Ib)
KEGG pathway sagl00270
Class: Metabolism > Amino acid metabolism
